One subsystem of Path2Models BMID000000140374, a genome-scale metabolic model of Pantoea ananatis (strain LMG 20103): 18 reactions and 20 genes.
The model assigns no subsystems; reactions are grouped by the KEGG pathway of their KEGG reaction, so a group may be only a fragment of its pathway. Arrows are two-way because the pipeline did not curate directions.

reaction | equation | compartment | EC | gene rule | PMID
3-Hydroxypropionyl-CoA hydro-lyase | H2O + acryloyl-CoA(4-) ⇌ 3-hydroxypropanoyl-CoA(4-) | intracellular | 4.2.1.116, 4.2.1.17 | PANA_0201 or PANA_2693 | -
glycerone-phosphate phosphate-lyase (methylglyoxal-forming) | methylglyoxal + phosphate ⇌ glycerone phosphate | intracellular | 4.2.3.3 | PANA_1399 | -
Acetyl-CoA:carbon-dioxide ligase (ADP-forming) | H(+) + malonyl-CoA(5-) + ADP + phosphate ⇌ acetyl-CoA(4-) + ATP + bicarbonate | intracellular | 6.4.1.2 | PANA_0809 or PANA_2668 or PANA_3571 or PANA_3572 | -
3-Oxopropanoate:NAD+ oxidoreductase (decarboxylating, CoA-acetylating) | CoA + 3-oxopropanoate + NAD(+) ⇌ NADH(2-) + CO(2) + acetyl-CoA(4-) | intracellular | 1.2.1.-, 1.2.1.18, 1.2.1.27 | PANA_3741 | -
3-Oxopropanoate:NADP+ oxidoreductase (decarboxylating, CoA-acetylating) | CO(2) + acetyl-CoA(4-) + NADPH ⇌ CoA + 3-oxopropanoate + NADP(+) | intracellular | 1.2.1.-, 1.2.1.18 | PANA_3741 | -
beta-alanine:2-oxoglutarate aminotransferase | 3-oxopropanoate + L-glutamate ⇌ beta-alanine zwitterion + 2-oxoglutarate | intracellular | 2.6.1.19, 2.6.1.55 | PANA_2404 or PANA_2648 or MetaCyc_GJNK_603_MONOMER or MetaCyc_GJNK_1869_MONOMER or MetaCyc_GJNK_2471_MONOMER | -
L-Alanine:3-oxopropanoate aminotransferase | 3-oxopropanoate + L-alanine zwitterion ⇌ beta-alanine zwitterion + pyruvate | intracellular | 2.6.1.18 | PANA_2404 or PANA_2648 | -
3-oxopropanoate:NADP+ oxidoreductase (CoA-malonylating) | H(+) + malonyl-CoA(5-) + NADPH ⇌ CoA + 3-oxopropanoate + NADP(+) | intracellular | 1.2.1.-, 1.2.1.18, 1.2.1.75 | PANA_3741 | -
(S)-Methylmalonate semialdehyde:NAD+ oxidoreductase (CoA-propanoylating) | CoA + NAD(+) + (S)-methylmalonate semialdehyde ⇌ NADH(2-) + CO(2) + propionyl-CoA(4-) | intracellular | 1.2.1.27 | PANA_3741 | -
3-Oxopropanoate:NAD+ oxidoreductase (decarboxylating, CoA-acetylating) | H(+) + NADH(2-) + (R)-methylmalonyl-CoA(5-) ⇌ CoA + NAD(+) + (S)-methylmalonate semialdehyde | intracellular | 1.2.1.18 | PANA_3741 | -
propanoyl-CoA:phosphate propanoyltransferase | CoA + propanoyl phosphate ⇌ propionyl-CoA(4-) + phosphate | intracellular | 2.3.1.8, 2.3.1.n10 | PANA_2645 | -
propanoyl-CoA:formate C-propanoyltransferase | formate + propionyl-CoA(4-) ⇌ CoA + 2-oxobutanoate | intracellular | 2.3.1.54 | PANA_1347 | -
Propionyladenylate:CoA propionyltransferase | H(+) + AMP + propionyl-CoA(4-) ⇌ CoA + propanoyl-AMP(1-) | intracellular | 6.2.1.1, 6.2.1.17 | PANA_0292 | -
ATP:propanoate adenylyltransferase | H(+) + ATP + propionate ⇌ diphosphate(3-) + propanoyl-AMP(1-) | intracellular | 2.8.3.1, 6.2.1.1, 6.2.1.17 | PANA_0292 | -
(2S,3R)-3-Hydroxybutane-1,2,3-tricarboxylate hydro-lyase | (2S,3R)-3-hydroxybutane-1,2,3-tricarboxylate ⇌ (Z)-but-2-ene-1,2,3-tricarboxylate + H2O | intracellular | 4.2.1.99 | PANA_0748 | -
ATP:propanoate phosphotransferase | ATP + propionate ⇌ propanoyl phosphate + ADP | intracellular | 2.7.2.1, 2.7.2.15 | PANA_2644 | -
Succinate:CoA ligase (ADP-forming) | ADP + phosphate + succinyl-CoA(5-) ⇌ CoA + succinate(2-) + ATP | intracellular | 6.2.1.4, 6.2.1.5 | PANA_1177 or PANA_1179 | -
Succinate:CoA ligase (GDP-forming) | H(+) + CoA + succinate(2-) + GTP ⇌ GDP(2-) + phosphate + succinyl-CoA(5-) | intracellular | 6.2.1.4 | PANA_1177 or PANA_1179 | -

Subsystem: Propanoate metabolism